Microbial metabolism in diverse environments - Burkholderia mallei 2000031063 (part 1 of 3)
KEGG pathway bmai01120
Organism: Burkholderia mallei 2000031063 (Prokaryotes > Bacteria > Betaproteobacteria > Burkholderia)
Derived from the reference map by orthology, which does not show that the pathway is active here.
Class: Pathway map

## Pentose phosphate pathway (Pentose phosphate cycle) (module M00004, complete in this genome)
1. beta-D-Glucose 6-phosphate <=> D-Glucono-1,5-lactone 6-phosphate. beta-D-Glucose 6-phosphate + NADP+ <=> D-Glucono-1,5-lactone 6-phosphate + NADPH + H+ (R02736, EC 1.1.1.363, 1.1.1.49). Catalysed by glucose-6-phosphate 1-dehydrogenase: DM57_913. Alternatively: beta-D-Glucose 6-phosphate + NAD+ <=> D-Glucono-1,5-lactone 6-phosphate + NADH + H+ (R10907, EC 1.1.1.363). Catalysed by glucose-6-phosphate 1-dehydrogenase: DM57_913.
2. D-Glucono-1,5-lactone 6-phosphate <=> 6-Phospho-D-gluconate. D-Glucono-1,5-lactone 6-phosphate + H2O <=> 6-Phospho-D-gluconate (R02035, EC 3.1.1.31). Catalysed by 6-phosphogluconolactonase: DM57_914; 6-phosphogluconolactonase: DM57_724.
3. 6-Phospho-D-gluconate <=> D-Ribulose 5-phosphate. 6-Phospho-D-gluconate + NADP+ <=> D-Ribulose 5-phosphate + CO2 + NADPH + H+ (R01528, EC 1.1.1.44). Catalysed by 6-phosphogluconate dehydrogenase: DM57_13410. Alternatively: 6-Phospho-D-gluconate + NAD+ <=> D-Ribulose 5-phosphate + CO2 + NADH + H+ (R10221, EC 1.1.1.343). Catalysed by 6-phosphogluconate dehydrogenase: DM57_13410.
4. D-Ribulose 5-phosphate <=> D-Xylulose 5-phosphate (R01529, EC 5.1.3.1). Catalysed by ribulose-phosphate 3-epimerase: DM57_12840.
5. From the product of step 3: D-Ribulose 5-phosphate <=> D-Ribose 5-phosphate. D-Ribose 5-phosphate <=> D-Ribulose 5-phosphate (R01056, EC 5.3.1.6). Catalysed by ribose 5-phosphate isomerase A: DM57_3144; ribose 5-phosphate isomerase B: DM57_06940.
6. D-Ribose 5-phosphate + D-Xylulose 5-phosphate <=> Sedoheptulose 7-phosphate + D-Glyceraldehyde 3-phosphate. Sedoheptulose 7-phosphate + D-Glyceraldehyde 3-phosphate <=> D-Ribose 5-phosphate + D-Xylulose 5-phosphate (R01641, EC 2.2.1.1). Catalysed by transketolase: DM57_1241, DM57_448, DM57_449.
7. Sedoheptulose 7-phosphate + D-Glyceraldehyde 3-phosphate <=> D-Erythrose 4-phosphate + D-Fructose 6-phosphate (R08575, EC 2.2.1.2). Catalysed by transaldolase: DM57_738.
8. D-Erythrose 4-phosphate + D-Xylulose 5-phosphate <=> D-Fructose 6-phosphate + D-Glyceraldehyde 3-phosphate. D-Fructose 6-phosphate + D-Glyceraldehyde 3-phosphate <=> D-Erythrose 4-phosphate + D-Xylulose 5-phosphate (R01067, EC 2.2.1.1). Catalysed by transketolase: DM57_1241, DM57_448, DM57_449.
9. D-Fructose 6-phosphate <=> alpha-D-Glucose 6-phosphate. alpha-D-Glucose 6-phosphate <=> D-Fructose 6-phosphate (R13199, EC 5.3.1.9). Catalysed by glucose-6-phosphate isomerase: DM57_284.
10. alpha-D-Glucose 6-phosphate <=> beta-D-Glucose 6-phosphate (R02739, EC 5.3.1.9). Catalysed by glucose-6-phosphate isomerase: DM57_284.

## Benzoate degradation, benzoate => catechol / methylbenzoate => methylcatechol (module M00551, complete in this genome)
1. Benzoate <=> (1R,6S)-1,6-Dihydroxycyclohexa-2,4-diene-1-carboxylate. Benzoate + NADH + H+ + Oxygen <=> (1R,6S)-1,6-Dihydroxycyclohexa-2,4-diene-1-carboxylate + NAD+ (R05621, EC 1.14.12.10). Catalysed by benzoate/toluate 1,2-dioxygenase subunit alpha: DM57_14440; benzoate/toluate 1,2-dioxygenase subunit beta: DM57_14445; benzoate/toluate 1,2-dioxygenase reductase component: DM57_14450.
2. (1R,6S)-1,6-Dihydroxycyclohexa-2,4-diene-1-carboxylate <=> Catechol. (1R,6S)-1,6-Dihydroxycyclohexa-2,4-diene-1-carboxylate + NAD+ <=> Catechol + NADH + CO2 + H+ (R00813, EC 1.3.1.25). Catalysed by dihydroxycyclohexadiene carboxylate dehydrogenase: benD (DM57_14455).
3. New starting compound: Toluate <=> cis-1,2-Dihydroxy-4-methylcyclohexa-3,5-diene-1-carboxylate. Toluate + Oxygen + NADH + H+ <=> cis-1,2-Dihydroxy-4-methylcyclohexa-3,5-diene-1-carboxylate + NAD+ (R05290, EC 1.14.12.-). Catalysed by benzoate/toluate 1,2-dioxygenase subunit alpha: DM57_14440; benzoate/toluate 1,2-dioxygenase subunit beta: DM57_14445; benzoate/toluate 1,2-dioxygenase reductase component: DM57_14450.
4. cis-1,2-Dihydroxy-4-methylcyclohexa-3,5-diene-1-carboxylate <=> 4-Methylcatechol. cis-1,2-Dihydroxy-4-methylcyclohexa-3,5-diene-1-carboxylate + NAD+ <=> 4-Methylcatechol + CO2 + NADH + H+ (R05292, EC 1.3.1.67). Catalysed by dihydroxycyclohexadiene carboxylate dehydrogenase: benD.
5. New starting compound: o-Toluate <=> 1,2-Dihydroxy-6-methylcyclohexa-3,5-dienecarboxylate. o-Toluate + Oxygen + NADH + H+ <=> 1,2-Dihydroxy-6-methylcyclohexa-3,5-dienecarboxylate + NAD+ (R05428, EC 1.14.12.-). Catalysed by benzoate/toluate 1,2-dioxygenase subunit alpha: DM57_14440; benzoate/toluate 1,2-dioxygenase subunit beta: DM57_14445; benzoate/toluate 1,2-dioxygenase reductase component: DM57_14450.
6. 1,2-Dihydroxy-6-methylcyclohexa-3,5-dienecarboxylate <=> 2,3-Dihydroxytoluene. 1,2-Dihydroxy-6-methylcyclohexa-3,5-dienecarboxylate + NAD+ <=> 2,3-Dihydroxytoluene + NADH + CO2 + H+ (R05314, EC 1.3.1.68). Catalysed by dihydroxycyclohexadiene carboxylate dehydrogenase: benD.
7. New starting compound: m-Methylbenzoate <=> 1,6-Dihydroxy-5-methylcyclohexa-2,4-dienecarboxylate. m-Methylbenzoate + NADH + Oxygen + H+ <=> 1,6-Dihydroxy-5-methylcyclohexa-2,4-dienecarboxylate + NAD+ (R05665, EC 1.14.12.-). Catalysed by benzoate/toluate 1,2-dioxygenase subunit alpha: DM57_14440; benzoate/toluate 1,2-dioxygenase subunit beta: DM57_14445; benzoate/toluate 1,2-dioxygenase reductase component: DM57_14450.
8. 1,6-Dihydroxy-5-methylcyclohexa-2,4-dienecarboxylate <=> 2,3-Dihydroxytoluene. 1,6-Dihydroxy-5-methylcyclohexa-2,4-dienecarboxylate + NAD+ <=> 2,3-Dihydroxytoluene + CO2 + NADH + H+ (R05309, EC 1.3.1.-). Catalysed by dihydroxycyclohexadiene carboxylate dehydrogenase: benD.

## Methylcitrate cycle (module M00982, complete in this genome)
1. Oxaloacetate + Propanoyl-CoA <=> 2-Methylcitrate. 2-Methylcitrate + CoA <=> Propanoyl-CoA + Oxaloacetate + H2O (R00931, EC 2.3.3.5). Catalysed by 2-methylcitrate synthase: DM57_06680.
2. 2-Methylcitrate <=> 2-Methyl-trans-aconitate. 2-Methylcitrate <=> 2-Methyl-trans-aconitate + H2O (R11263, EC 4.2.1.117). Catalysed by 2-methylcitrate dehydratase (2-methyl-trans-aconitate forming): DM57_06685.
3. 2-Methyl-trans-aconitate <=> (Z)-But-2-ene-1,2,3-tricarboxylate (R11264, EC 5.3.3.-). Catalysed by 2-methylaconitate isomerase: DM57_06690.
- Alternative to steps 2-3: 2-Methylcitrate <=> (Z)-But-2-ene-1,2,3-tricarboxylate. 2-Methylcitrate <=> (Z)-But-2-ene-1,2,3-tricarboxylate + H2O (R04424, EC 4.2.1.79). Catalysed by 2-methylcitrate dehydratase: DM57_06295, prpD (DM57_07225).
4. (Z)-But-2-ene-1,2,3-tricarboxylate <=> (2S,3R)-3-Hydroxybutane-1,2,3-tricarboxylate. (2S,3R)-3-Hydroxybutane-1,2,3-tricarboxylate <=> (Z)-But-2-ene-1,2,3-tricarboxylate + H2O (R04425, EC 4.2.1.99). Catalysed by aconitate hydratase A / 2-methylisocitrate dehydratase: acnA (DM57_07220).
5. (2S,3R)-3-Hydroxybutane-1,2,3-tricarboxylate <=> Succinate. (2S,3R)-3-Hydroxybutane-1,2,3-tricarboxylate <=> Pyruvate + Succinate (R00409, EC 4.1.3.30). Catalysed by isocitrate/methylisocitrate lyase: DM57_412; methylisocitrate lyase: prpB (DM57_06675).
6. Succinate <=> Fumarate. Quinone + Succinate <=> Hydroquinone + Fumarate (R02164, EC 1.3.5.1). Catalysed by succinate dehydrogenase flavoprotein subunit: DM57_07260; succinate dehydrogenase iron-sulfur subunit: sdhB (DM57_06100), sdhB (DM57_07265); succinate dehydrogenase cytochrome b subunit: DM57_07250; succinate dehydrogenase membrane anchor subunit: DM57_07255.
7. Fumarate <=> (S)-Malate. (S)-Malate <=> Fumarate + H2O (R01082, EC 4.2.1.2). Catalysed by fumarate hydratase, class I: DM57_07030; fumarate hydratase, class II: DM57_2518.
8. (S)-Malate <=> Oxaloacetate. (S)-Malate + NAD+ <=> Oxaloacetate + NADH + H+ (R00342, EC 1.1.1.37). Catalysed by malate dehydrogenase: DM57_07240.

## Homoprotocatechuate degradation, homoprotocatechuate => 2-oxohept-3-enedioate (module M00533, complete in this genome)
1. 3,4-Dihydroxyphenylacetate <=> 2-Hydroxy-5-carboxymethylmuconate semialdehyde. 3,4-Dihydroxyphenylacetate + Oxygen <=> 2-Hydroxy-5-carboxymethylmuconate semialdehyde (R03303, EC 1.13.11.15). Catalysed by 3,4-dihydroxyphenylacetate 2,3-dioxygenase: DM57_09690.
2. 2-Hydroxy-5-carboxymethylmuconate semialdehyde <=> 5-Carboxymethyl-2-hydroxymuconate. 2-Hydroxy-5-carboxymethylmuconate semialdehyde + NAD+ + H2O <=> 5-Carboxymethyl-2-hydroxymuconate + NADH + H+ (R04418, EC 1.2.1.60). Catalysed by 5-carboxymethyl-2-hydroxymuconic-semialdehyde dehydrogenase: DM57_09685.
3. 5-Carboxymethyl-2-hydroxymuconate <=> 5-Carboxy-2-oxohept-3-enedioate (R04379, EC 5.3.3.10). Catalysed by 5-carboxymethyl-2-hydroxymuconate isomerase: DM57_09695.
4. 5-Carboxy-2-oxohept-3-enedioate <=> 2-Hydroxyhepta-2,4-dienedioate. 5-Carboxy-2-oxohept-3-enedioate <=> 2-Hydroxyhepta-2,4-dienedioate + CO2 (R04380, EC 4.1.1.68). Catalysed by 5-oxopent-3-ene-1,2,5-tricarboxylate decarboxylase / 2-hydroxyhepta-2,4-diene-1,7-dioate isomerase: DM57_09675, DM57_09680.
5. 2-Hydroxyhepta-2,4-dienedioate <=> 2-Oxohept-3-enedioate. 2-Oxohept-3-enedioate <=> 2-Hydroxyhepta-2,4-dienedioate (R04134, EC 5.3.3.-). Catalysed by 5-oxopent-3-ene-1,2,5-tricarboxylate decarboxylase / 2-hydroxyhepta-2,4-diene-1,7-dioate isomerase: DM57_09675, DM57_09680.

## Entner-Doudoroff pathway, glucose-6P => glyceraldehyde-3P + pyruvate (module M00008, complete in this genome)
1. beta-D-Glucose 6-phosphate <=> D-Glucono-1,5-lactone 6-phosphate. Reaction R02736 (DM57_913), as in step 1 of module M00004.
2. D-Glucono-1,5-lactone 6-phosphate <=> 6-Phospho-D-gluconate. Reaction R02035 (DM57_914, DM57_724), as in step 2 of module M00004.
3. 6-Phospho-D-gluconate <=> 2-Dehydro-3-deoxy-6-phospho-D-gluconate. 6-Phospho-D-gluconate <=> 2-Dehydro-3-deoxy-6-phospho-D-gluconate + H2O (R02036, EC 4.2.1.12). Catalysed by phosphogluconate dehydratase: DM57_1219.
4. 2-Dehydro-3-deoxy-6-phospho-D-gluconate <=> D-Glyceraldehyde 3-phosphate + Pyruvate (R05605, EC 4.1.2.14). Catalysed by 2-dehydro-3-deoxyphosphogluconate aldolase / (4S)-4-hydroxy-2-oxoglutarate aldolase: DM57_1218.

## Assimilatory sulfate reduction, sulfate => H2S (module M00176, complete in this genome)
1. Sulfate <=> Adenylyl sulfate. ATP + Sulfate <=> Diphosphate + Adenylyl sulfate (R00529, EC 2.7.7.4). Catalysed by sulfate adenylyltransferase subunit 1: DM57_2670; sulfate adenylyltransferase subunit 2: DM57_2669, DM57_443.
2. Adenylyl sulfate <=> 3'-Phosphoadenylyl sulfate. ATP + Adenylyl sulfate <=> ADP + 3'-Phosphoadenylyl sulfate (R00509, EC 2.7.1.25). Catalysed by adenylylsulfate kinase: DM57_05710, DM57_2648, DM57_460.
3. 3'-Phosphoadenylyl sulfate <=> Sulfite. Thioredoxin + 3'-Phosphoadenylyl sulfate <=> Thioredoxin disulfide + Sulfite + Adenosine 3',5'-bisphosphate (R02021, EC 1.8.4.8). Catalysed by phosphoadenosine phosphosulfate reductase: DM57_2668.
4. Sulfite <=> Hydrogen sulfide. Hydrogen sulfide + 3 NADP+ + 3 H2O <=> Sulfite + 3 NADPH + 3 H+ (R00858, EC 1.8.1.2). Catalysed by sulfite reductase (NADPH) flavoprotein alpha-component: DM57_11280, DM57_11705; sulfite reductase (NADPH) hemoprotein beta-component: DM57_2666, DM57_2803.

## Catechol ortho-cleavage, catechol => 3-oxoadipate (module M00568, complete in this genome)
1. Catechol <=> cis,cis-Muconate. Catechol + Oxygen <=> cis,cis-Muconate (R00817, EC 1.13.11.1). Catalysed by catechol 1,2-dioxygenase: DM57_14385.
2. cis,cis-Muconate <=> (S)-5-Oxo-2,5-dihydrofuran-2-acetate (R06989, EC 5.5.1.1). Catalysed by muconate cycloisomerase: DM57_14380.
3. (S)-5-Oxo-2,5-dihydrofuran-2-acetate <=> 2-Oxo-2,3-dihydrofuran-5-acetate (R06990, EC 5.3.3.4). Catalysed by muconolactone D-isomerase: DM57_14390.
4. 2-Oxo-2,3-dihydrofuran-5-acetate <=> 3-Oxoadipate. 2-Oxo-2,3-dihydrofuran-5-acetate + H2O <=> 3-Oxoadipate (R02991, EC 3.1.1.24). Catalysed by 3-oxoadipate enol-lactonase: DM57_05255.

## Assimilatory nitrate reduction, nitrate => ammonia (module M00531, complete in this genome)
1. Nitrate <=> Nitrite. Nitrite + Acceptor + H2O <=> Nitrate + Reduced acceptor (R00798, EC 1.7.99.-). Catalysed by nitrate reductase / nitrite oxidoreductase, alpha subunit: narZ (DM57_544); nitrate reductase / nitrite oxidoreductase, beta subunit: narH (DM57_545); assimilatory nitrate reductase catalytic subunit: DM57_1789; nitrate reductase gamma subunit: DM57_547.
2. Nitrite <=> Ammonia. Ammonia + 3 NAD+ + 2 H2O <=> Nitrite + 3 NADH + 3 H+ (R00787, EC 1.7.1.15, 1.7.1.4). Catalysed by nitrite reductase (NADH) large subunit: DM57_11270; nitrite reductase (NADH) small subunit: DM57_11275; nitrite reductase [NAD(P)H] small subunit: DM57_1788; nitrite reductase [NAD(P)H] large subunit: DM57_1787. Alternatively: Ammonia + 3 NADP+ + 2 H2O <=> Nitrite + 3 NADPH + 3 H+ (R00789, EC 1.7.1.4). Catalysed by nitrite reductase [NAD(P)H] small subunit: DM57_1788; nitrite reductase [NAD(P)H] large subunit: DM57_1787.

## Anthranilate degradation, anthranilate => catechol (module M00637, complete in this genome)
1. Anthranilate <=> Catechol. Anthranilate + Oxygen + NADH + H+ <=> Catechol + Ammonia + CO2 + NAD+ (R00823, EC 1.14.12.1). Catalysed by anthranilate 1,2-dioxygenase large subunit: DM57_14365; anthranilate 1,2-dioxygenase small subunit: DM57_14360; anthranilate 1,2-dioxygenase ferredoxin component: DM57_14355; anthranilate 1,2-dioxygenase ferredoxin reductase component: DM57_14350. Alternatively: Anthranilate + Oxygen + NADPH + H+ <=> Catechol + Ammonia + CO2 + NADP+ (R00825, EC 1.14.12.1). Catalysed by anthranilate 1,2-dioxygenase large subunit: DM57_14365; anthranilate 1,2-dioxygenase small subunit: DM57_14360; anthranilate 1,2-dioxygenase ferredoxin component: DM57_14355; anthranilate 1,2-dioxygenase ferredoxin reductase component: DM57_14350.

## Phosphate acetyltransferase-acetate kinase pathway, acetyl-CoA => acetate (module M00579, complete in this genome)
1. Acetyl-CoA <=> Acetyl phosphate. Acetyl-CoA + Orthophosphate <=> CoA + Acetyl phosphate (R00230, EC 2.3.1.8). Catalysed by phosphate acetyltransferase: DM57_05565.
2. Acetyl phosphate <=> Acetate. ATP + Acetate <=> ADP + Acetyl phosphate (R00315, EC 2.7.2.1). Catalysed by acetate kinase: DM57_05560.

## Reductive pentose phosphate cycle (Calvin cycle) (module M00165, partly present)
1. CO2 + D-Ribulose 1,5-bisphosphate <=> 3-Phospho-D-glycerate. Reaction R00024. No gene is listed for this step.
2. 3-Phospho-D-glycerate <=> 3-Phospho-D-glyceroyl phosphate. ATP + 3-Phospho-D-glycerate <=> ADP + 3-Phospho-D-glyceroyl phosphate (R01512, EC 2.7.2.3). Catalysed by phosphoglycerate kinase: DM57_2322.
3. 3-Phospho-D-glyceroyl phosphate <=> D-Glyceraldehyde 3-phosphate. D-Glyceraldehyde 3-phosphate + Orthophosphate + NAD+ <=> 3-Phospho-D-glyceroyl phosphate + NADH + H+ (R01061, EC 1.2.1.12). Catalysed by glyceraldehyde 3-phosphate dehydrogenase (phosphorylating): gapA (DM57_1240).
4. D-Glyceraldehyde 3-phosphate <=> Glycerone phosphate (R01015, EC 5.3.1.1). Catalysed by triosephosphate isomerase (TIM): DM57_635.
5. D-Glyceraldehyde 3-phosphate + Glycerone phosphate <=> D-Fructose 1,6-bisphosphate. D-Fructose 1,6-bisphosphate <=> Glycerone phosphate + D-Glyceraldehyde 3-phosphate (R01068, EC 4.1.2.13). Catalysed by fructose-bisphosphate aldolase, class II: DM57_2324.
6. D-Fructose 1,6-bisphosphate <=> D-Fructose 6-phosphate. D-Fructose 1,6-bisphosphate + H2O <=> D-Fructose 6-phosphate + Orthophosphate (R00762, EC 3.1.3.11). Catalysed by fructose-1,6-bisphosphatase I: DM57_2490.
7. D-Fructose 6-phosphate + D-Glyceraldehyde 3-phosphate <=> D-Erythrose 4-phosphate + D-Xylulose 5-phosphate. Reaction R01067 (DM57_1241, DM57_448, DM57_449), as in step 8 of module M00004.
8. D-Erythrose 4-phosphate + Glycerone phosphate <=> Sedoheptulose 1,7-bisphosphate. Sedoheptulose 1,7-bisphosphate <=> Glycerone phosphate + D-Erythrose 4-phosphate (R01829, EC 4.1.2.13). Catalysed by fructose-bisphosphate aldolase, class II: DM57_2324.
9. From the product of step 7: D-Erythrose 4-phosphate + D-Fructose 6-phosphate <=> Sedoheptulose 7-phosphate + D-Glyceraldehyde 3-phosphate. Reaction R08575 (DM57_738), as in step 7 of module M00004.
10. From the product of step 8: Sedoheptulose 1,7-bisphosphate <=> Sedoheptulose 7-phosphate. Reaction R01845. No gene is listed for this step.
11. Sedoheptulose 7-phosphate + D-Glyceraldehyde 3-phosphate <=> D-Ribose 5-phosphate + D-Xylulose 5-phosphate. Reaction R01641 (DM57_1241, DM57_448, DM57_449), as in step 6 of module M00004.
12. D-Ribose 5-phosphate <=> D-Ribulose 5-phosphate. Reaction R01056 (DM57_3144, DM57_06940), as in step 5 of module M00004.
13. From the product of step 11: D-Xylulose 5-phosphate <=> D-Ribulose 5-phosphate. Reaction R01529 (DM57_12840), as in step 4 of module M00004.
14. D-Ribulose 5-phosphate <=> D-Ribulose 1,5-bisphosphate. Reaction R01523. No gene is listed for this step.

## Reductive citrate cycle (Arnon-Buchanan cycle) (module M00173, partly present)
1. Acetyl-CoA <=> Pyruvate. Reaction R01196 or R10866. No gene is listed for this step.
2. Pyruvate <=> Phosphoenolpyruvate. ATP + Pyruvate + H2O <=> AMP + Phosphoenolpyruvate + Orthophosphate (R00199, EC 2.7.9.2). Catalysed by pyruvate, water dikinase: DM57_362.
3. Phosphoenolpyruvate <=> Oxaloacetate. Orthophosphate + Oxaloacetate <=> H2O + Phosphoenolpyruvate + CO2 (R00345, EC 4.1.1.31). Catalysed by phosphoenolpyruvate carboxylase: DM57_2725.
4. Oxaloacetate <=> (S)-Malate. Reaction R00342 (DM57_07240), as in step 8 of module M00982.
5. (S)-Malate <=> Fumarate. Reaction R01082 (DM57_07030, DM57_2518), as in step 7 of module M00982.
6. Fumarate <=> Succinate. Reaction R02164 (DM57_07260, sdhB, DM57_07250, DM57_07255), as in step 6 of module M00982.
7. Succinate <=> Succinyl-CoA. ATP + Succinate + CoA <=> ADP + Orthophosphate + Succinyl-CoA (R00405, EC 6.2.1.5). Catalysed by succinyl-CoA synthetase alpha subunit: DM57_2300; succinyl-CoA synthetase beta subunit: sucC (DM57_2301).
8. Succinyl-CoA <=> 2-Oxoglutarate. Reaction R01197. No gene is listed for this step.
9. 2-Oxoglutarate <=> Isocitrate. Isocitrate + NADP+ <=> 2-Oxoglutarate + CO2 + NADPH + H+ (R00267, EC 1.1.1.42). Catalysed by isocitrate dehydrogenase: DM57_2510.
10. Isocitrate <=> cis-Aconitate. Isocitrate <=> cis-Aconitate + H2O (R01900, EC 4.2.1.3). Catalysed by aconitate hydratase A / 2-methylisocitrate dehydratase: acnA.
11. cis-Aconitate <=> Citrate. Citrate <=> cis-Aconitate + H2O (R01325, EC 4.2.1.3). Catalysed by aconitate hydratase A / 2-methylisocitrate dehydratase: acnA.
12. Citrate <=> (3S)-Citryl-CoA. Reaction R01322. No gene is listed for this step.
13. (3S)-Citryl-CoA <=> Oxaloacetate + Acetyl-CoA. Reaction R00354. No gene is listed for this step.

## Phenylacetate degradation, phenylaxetate => acetyl-CoA/succinyl-CoA (module M00878, partly present)
1. Phenylacetic acid <=> Phenylacetyl-CoA. ATP + Phenylacetic acid + CoA <=> AMP + Diphosphate + Phenylacetyl-CoA (R02539, EC 6.2.1.30). Catalysed by phenylacetate-CoA ligase: DM57_12820.
2. Phenylacetyl-CoA <=> 2-(1,2-Epoxy-1,2-dihydrophenyl)acetyl-CoA. Phenylacetyl-CoA + Oxygen + NADPH + H+ <=> 2-(1,2-Epoxy-1,2-dihydrophenyl)acetyl-CoA + H2O + NADP+ (R09838, EC 1.14.13.149). Catalysed by ring-1,2-phenylacetyl-CoA epoxidase subunit PaaA: DM57_1344; ring-1,2-phenylacetyl-CoA epoxidase subunit PaaB: DM57_1345; ring-1,2-phenylacetyl-CoA epoxidase subunit PaaC: DM57_1346; ring-1,2-phenylacetyl-CoA epoxidase subunit PaaD: DM57_1347; ring-1,2-phenylacetyl-CoA epoxidase subunit PaaE: DM57_1348.
3. 2-(1,2-Epoxy-1,2-dihydrophenyl)acetyl-CoA <=> 2-Oxepin-2(3H)-ylideneacetyl-CoA (R09837, EC 5.3.3.18). Catalysed by 2-(1,2-epoxy-1,2-dihydrophenyl)acetyl-CoA isomerase: DM57_12810.
4. 2-Oxepin-2(3H)-ylideneacetyl-CoA <=> 3-Oxo-5,6-dehydrosuberyl-CoA semialdehyde. Reaction R09836. No gene is listed for this step.
5. 3-Oxo-5,6-dehydrosuberyl-CoA semialdehyde <=> 3-Oxo-5,6-dehydrosuberyl-CoA. Reaction R09820. No gene is listed for this step.
6. 3-Oxo-5,6-dehydrosuberyl-CoA <=> 5-Carboxy-2-pentenoyl-CoA. 3-Oxo-5,6-dehydrosuberyl-CoA + CoA <=> 5-Carboxy-2-pentenoyl-CoA + Acetyl-CoA (R09839, EC 2.3.1.223). Catalysed by 2-(1,2-epoxy-1,2-dihydrophenyl)acetyl-CoA isomerase: DM57_12810.
7. 5-Carboxy-2-pentenoyl-CoA <=> (3S)-3-Hydroxyadipyl-CoA. 5-Carboxy-2-pentenoyl-CoA + H2O <=> (3S)-3-Hydroxyadipyl-CoA (R06942, EC 4.2.1.17). Catalysed by enoyl-CoA hydratase: DM57_12795.
8. (3S)-3-Hydroxyadipyl-CoA <=> 3-Oxoadipyl-CoA. Reaction R06941. No gene is listed for this step.
9. 3-Oxoadipyl-CoA <=> Succinyl-CoA. Succinyl-CoA + Acetyl-CoA <=> CoA + 3-Oxoadipyl-CoA (R00829, EC 2.3.1.16, 2.3.1.174). Catalysed by acetyl-CoA acyltransferase: DM57_2235, DM57_271; 3-oxoadipyl-CoA thiolase: DM57_08430, DM57_12805.

## Denitrification, nitrate => nitrogen (module M00529, partly present)
1. Nitrate <=> Nitrite. Reaction R00798 (narZ, narH, DM57_1789, DM57_547), as in step 1 of module M00531.
2. Nitrite <=> Nitric oxide. Nitric oxide + H2O + Ferricytochrome c <=> Nitrite + Ferrocytochrome c + H+ (R00783, EC 1.7.2.1). Catalysed by nitrite reductase (NO-forming): DM57_11640, DM57_11815. Alternatively: Nitric oxide + H2O + Oxidized azurin <=> Nitrite + Reduced azurin + H+ (R00785, EC 1.7.2.1). Catalysed by nitrite reductase (NO-forming): DM57_11640, DM57_11815.
3. Nitric oxide <=> Nitrous oxide. 2 Nitric oxide + 2 Ferrocytochrome c + 2 H+ <=> Nitrous oxide + 2 Ferricytochrome c + H2O (R00294, EC 1.7.2.5). Catalysed by nitric oxide reductase subunit B: DM57_11635, DM57_2645.
4. Nitrous oxide <=> Nitrogen. Nitrogen + 2 Ferricytochrome c + H2O <=> Nitrous oxide + 2 Ferrocytochrome c + 2 H+ (R02804, EC 1.7.2.4). Catalysed by nitrous-oxide reductase: DM57_202.

## Ectoine biosynthesis, aspartate => ectoine (module M00033, partly present)
1. L-Aspartate <=> 4-Phospho-L-aspartate. ATP + L-Aspartate <=> ADP + 4-Phospho-L-aspartate (R00480, EC 2.7.2.4). Catalysed by aspartate kinase: DM57_468.
2. 4-Phospho-L-aspartate <=> L-Aspartate 4-semialdehyde. L-Aspartate 4-semialdehyde + Orthophosphate + NADP+ <=> 4-Phospho-L-aspartate + NADPH + H+ (R02291, EC 1.2.1.11). Catalysed by aspartate-semialdehyde dehydrogenase: DM57_07360.
3. L-Aspartate 4-semialdehyde <=> L-2,4-Diaminobutanoate. L-Glutamate + L-Aspartate 4-semialdehyde <=> 2-Oxoglutarate + L-2,4-Diaminobutanoate (R06977, EC 2.6.1.76). Catalysed by diaminobutyrate-2-oxoglutarate transaminase: DM57_07730, DM57_1808.
4. L-2,4-Diaminobutanoate <=> N(gamma)-Acetyldiaminobutyrate. Reaction R06978. No gene is listed for this step.
5. N(gamma)-Acetyldiaminobutyrate <=> Ectoine. Reaction R06979. No gene is listed for this step.

## Dimethylsulfoniopropionate (DMSP) degradation, demethylation pathway, DMSP => methanethiol (module M00990, partly present)
1. S,S-Dimethyl-beta-propiothetin <=> 3-(Methylthio)propanoate. Reaction R10333. No gene is listed for this step.
2. 3-(Methylthio)propanoate <=> 3-(Methylthio)propanoyl-CoA. ATP + 3-(Methylthio)propanoate + CoA <=> AMP + Diphosphate + 3-(Methylthio)propanoyl-CoA (R10820, EC 6.2.1.44). Catalysed by 3-(methylthio)propionyl---CoA ligase: DM57_10080, DM57_274.
3. 3-(Methylthio)propanoyl-CoA <=> 3-(Methylthio)acryloyl-CoA. 3-(Methylthio)propanoyl-CoA + Acceptor <=> 3-(Methylthio)acryloyl-CoA + Reduced acceptor (R11130, EC 1.3.99.41). Catalysed by 3-(methylsulfanyl)propanoyl-CoA dehydrogenase: DM57_2233.
4. 3-(Methylthio)acryloyl-CoA <=> Methanethiol + Acetaldehyde. Reaction R10936. No gene is listed for this step.

## Further reactions
- Acetyl-CoA <=> Malonyl-CoA. ATP + Acetyl-CoA + HCO3- <=> ADP + Orthophosphate + Malonyl-CoA (R00742, EC 6.4.1.2). Catalysed by acetyl-CoA carboxylase, biotin carboxylase subunit: DM57_06620, DM57_1272; acetyl-CoA carboxylase carboxyl transferase subunit alpha: DM57_470; acetyl-CoA carboxylase carboxyl transferase subunit beta: DM57_07395; acetyl-CoA carboxylase biotin carboxyl carrier protein: DM57_06625, DM57_1271.
- 3-Hydroxypropionyl-CoA <=> Propenoyl-CoA. 3-Hydroxypropionyl-CoA <=> Propenoyl-CoA + H2O (R03045, EC 4.2.1.17). Catalysed by enoyl-CoA hydratase: DM57_12795.
- Crotonoyl-CoA <=> (S)-3-Hydroxybutanoyl-CoA. (S)-3-Hydroxybutanoyl-CoA <=> Crotonoyl-CoA + H2O (R03026, EC 4.2.1.17). Catalysed by enoyl-CoA hydratase: DM57_12795.
- (S)-3-Hydroxybutanoyl-CoA <=> Acetoacetyl-CoA. (S)-3-Hydroxybutanoyl-CoA + NAD+ <=> Acetoacetyl-CoA + NADH + H+ (R01975, EC 1.1.1.35). Catalysed by 3-hydroxyacyl-CoA dehydrogenase: DM57_1889, DM57_2234, DM57_273.
- Acetoacetyl-CoA <=> Acetyl-CoA. 2 Acetyl-CoA <=> CoA + Acetoacetyl-CoA (R00238, EC 2.3.1.16, 2.3.1.9). Catalysed by acetyl-CoA C-acetyltransferase: DM57_2115, DM57_3086, DM57_3091; acetyl-CoA acyltransferase: DM57_2235, DM57_271.
- 2-Hydroxymuconate <=> gamma-Oxalocrotonate (R03966, EC 5.3.2.6). Catalysed by 4-oxalocrotonate tautomerase: DM57_13975.
- 2-Hydroxy-5-methyl-cis,cis-muconate <=> 2-Oxo-5-methyl-cis-muconate (R05389, EC 5.3.2.6). Catalysed by 4-oxalocrotonate tautomerase: DM57_13975.
- Acetoacetyl-CoA <=> (R)-3-Hydroxybutanoyl-CoA. (R)-3-Hydroxybutanoyl-CoA + NADP+ <=> Acetoacetyl-CoA + NADPH + H+ (R01977, EC 1.1.1.36). Catalysed by acetoacetyl-CoA reductase: DM57_05770, DM57_3087.
- Oxaloacetate + Acetyl-CoA <=> Citrate. Citrate + CoA <=> Acetyl-CoA + H2O + Oxaloacetate (R00351, EC 2.3.3.1, 2.3.3.5). Catalysed by citrate synthase: gltA (DM57_07275); 2-methylcitrate synthase: DM57_06680.
